One subsystem of AGORA2 Escherichia coli P0305260 12, a genome-scale metabolic model of Escherichia coli P0305260 12, version 2.01: 3 reactions and 2 genes.

- 6,7-dihydrobiopterin + H+ + NADH → NAD+ + 5,6,7,8-tetrahydrobiopterin in the cytosol. 6, 7-Dihydropteridine Reductase (EC 1.5.1.34), encoded by ECP030526012_RS02785.
- GTP + H2O → 7,8-dihydroneopterin 3-triphosphate(4-) + Formate + H+ in the cytosol. GTP Cyclohydrolase I (EC 3.5.4.16), encoded by 1116086.3.2357_1.peg.
- 6,7-dihydrobiopterin + H+ + NADPH → NADP+ + 5,6,7,8-tetrahydrobiopterin in the cytosol. NADPH:6, 7-Dihydropteridine Oxidoreductase Ec:1.5.1.34, encoded by ECP030526012_RS02785.

Subsystem: Tetrahydrobiopterin metabolism